Heme synthesis in Helicobacter pylori Hp H 23
Subsystem of AGORA2 Helicobacter pylori Hp H 23, a genome-scale metabolic model of Helicobacter pylori Hp H 23, version 2.01. It holds 8 reactions and 8 genes.
Reactions are grouped by the subsystem they have in other AGORA2 strains.

- Fe2+ + Protoporphyrin → 2 H+ + Protoheme in the cytoplasm. Ferrochelatase, Cytosol, encoded by AYS70_RS02725.
- L-Glutamate 1-semialdehyde ⇌ 5-Amino-4-oxopentanoate in the cytoplasm. glutamate-1-semialdehyde aminotransferase (EC 5.4.3.8), encoded by AYS70_RS02425.
- 2 5-Amino-4-oxopentanoate → 2 H2O + H+ + Porphobilinogen in the cytoplasm. Porphobilinogen Synthase (EC 4.2.1.24), encoded by AYS70_RS01695.
- H2O + 4 Porphobilinogen → Hydroxymethylbilane + 4 Ammonium in the cytoplasm. Hydroxymethylbilane Synthase (EC 2.5.1.61, 4.3.1.8), encoded by AYS70_RS02075.
- Hydroxymethylbilane → H2O + Uroporphyrinogen III in the cytoplasm. Uroporphyrinogen-Iii Synthase (EC 4.2.1.75), encoded by AYS70_RS06690 or WP_025445357.1.
- 4 H+ + Uroporphyrinogen III → 4 CO2 + Coproporphyrinogen III in the cytoplasm. Uroporphyrinogen Decarboxylase (Uroporphyrinogen Iii) (EC 4.1.1.37), encoded by AYS70_RS05535.
- Coproporphyrinogen III + 2 H+ + O2 → 2 CO2 + 2 H2O + Protoporphyrinogen IX in the cytoplasm. Coproporphyrinogen Oxidase (O2 Required) (EC 1.3.3.3), encoded by AYS70_RS06700.
- UroporphyrinogenI + 4 H+ → 4 CO2 + Coproporphyrinogen I in the cytoplasm. uroporphyrinogen decarboxylase (uroporphyrinogen I) (EC 4.1.1.37), encoded by AYS70_RS05535.